Phyllobacterium_sp_MAG_01_testmultiplegenomes (TheMEMOLab/SalmonMicrobialGenomeAtlas_SMGA): Phenylalanine, tyrosine and tryptophan biosynthesis
Organism: an organism or community that the file does not name
12 reactions and 10 genes.
The model file names no subsystems; reactions are grouped by the subsystem or pathway that their identifiers have in BiGG, VMH, KEGG or MetaCyc, so a group may be only a fragment of its pathway.

1. L arogenate NAD plus oxidoreductase, EC 1.3.1.43, 1.3.1.79
   NAD+ + L-Arogenate -> CO2 + NADH + L-Tyrosine  (cytosol)
   Genes: Phyllobacterium_sp._MAG_01__testmultiplegenomes.RAST.CDS.477

2. chorismate pyruvate lyase amino accepting anthranilate forming, EC 4.1.3.27
   Ammonium + Chorismate -> H2O + H+ + Pyruvate + Anthranilate  (cytosol)
   Genes: Phyllobacterium_sp._MAG_01__testmultiplegenomes.RAST.CDS.2055 and (Phyllobacterium_sp._MAG_01__testmultiplegenomes.RAST.CDS.2055 or Phyllobacterium_sp._MAG_01__testmultiplegenomes.RAST.CDS.1129)

3. Chorismate pyruvate lyase amino accepting, EC 4.1.3.27
   L-Glutamine + Chorismate -> H+ + Pyruvate + L-Glutamate + Anthranilate  (cytosol)
   Genes: (Phyllobacterium_sp._MAG_01__testmultiplegenomes.RAST.CDS.2055 or Phyllobacterium_sp._MAG_01__testmultiplegenomes.RAST.CDS.1129) and Phyllobacterium_sp._MAG_01__testmultiplegenomes.RAST.CDS.2055

4. Prephenate NAD plus oxidoreductasedecarboxylating, EC 1.3.1.12
   NAD+ + Prephenate -> CO2 + NADH + 3-(4-Hydroxyphenyl)pyruvate  (cytosol)
   Genes: Phyllobacterium_sp._MAG_01__testmultiplegenomes.RAST.CDS.477

5. Prephenate NADP plus oxidoreductasedecarboxylating, EC 1.3.1.13
   NADP+ + Prephenate -> CO2 + NADPH + 3-(4-Hydroxyphenyl)pyruvate  (cytosol)
   Genes: Phyllobacterium_sp._MAG_01__testmultiplegenomes.RAST.CDS.477

6. 1S 2R 1 C indol 3 ylglycerol 3 phosphate D glyceraldehyde 3 phosphate lyase, EC 4.1.2.8, 4.2.1.20
   C'-(3-Indolyl)-glycerol 3-phosphate <-> Indole + Glyceraldehyde 3-phosphate  (cytosol)
   Genes: Phyllobacterium_sp._MAG_01__testmultiplegenomes.RAST.CDS.8

7. L serine hydro lyase adding indole L tryptophan forming, EC 4.2.1.122, 4.2.1.20
   L-Serine + Indole -> H2O + L-Tryptophan  (cytosol)
   Genes: Phyllobacterium_sp._MAG_01__testmultiplegenomes.RAST.CDS.8

8. ATP shikimate 3 phosphotransferase, EC 2.7.1.71
   ATP + Shikimate -> ADP + H+ + Shikimate 5-phosphate  (cytosol)
   Genes: Phyllobacterium_sp._MAG_01__testmultiplegenomes.RAST.CDS.3100

9. Phosphoenolpyruvate 3 phosphoshikimate 5 O 1 carboxyvinyl transferase, EC 2.5.1.19
   Phosphoenolpyruvate + Shikimate 5-phosphate <-> Phosphate + 5-O-(1-Carboxyvinyl)-3-phosphoshikimate  (cytosol)
   Genes: Phyllobacterium_sp._MAG_01__testmultiplegenomes.RAST.CDS.477

10. Shikimate NADP plus 3 oxidoreductase, EC 1.1.1.25, 1.1.1.282
   NADP+ + Shikimate <-> H+ + NADPH + 3-Dehydroshikimate  (cytosol)
   Genes: Phyllobacterium_sp._MAG_01__testmultiplegenomes.RAST.CDS.4027 or Phyllobacterium_sp._MAG_01__testmultiplegenomes.RAST.CDS.2136

11. 2 Dehydro 3 deoxy D arabino heptonate 7 phosphate phosphate lyase cyclyzing, EC 4.2.3.4
   2-Dehydro-3-deoxy-D-arabino-heptonate 7-phosphate -> Phosphate + 3-Dehydroquinate  (cytosol)
   Genes: Phyllobacterium_sp._MAG_01__testmultiplegenomes.RAST.CDS.3101

12. 3 Dehydroquinate hydro lyase, EC 4.2.1.10
   3-Dehydroquinate -> H2O + 3-Dehydroshikimate  (cytosol)
   Genes: Phyllobacterium_sp._MAG_01__testmultiplegenomes.RAST.CDS.2135 or Phyllobacterium_sp._MAG_01__testmultiplegenomes.RAST.CDS.2226

Genes: Phyllobacterium_sp._MAG_01__testmultiplegenomes.RAST.CDS.8, Phyllobacterium_sp._MAG_01__testmultiplegenomes.RAST.CDS.477, Phyllobacterium_sp._MAG_01__testmultiplegenomes.RAST.CDS.2055, Phyllobacterium_sp._MAG_01__testmultiplegenomes.RAST.CDS.1129, Phyllobacterium_sp._MAG_01__testmultiplegenomes.RAST.CDS.3100, Phyllobacterium_sp._MAG_01__testmultiplegenomes.RAST.CDS.4027, Phyllobacterium_sp._MAG_01__testmultiplegenomes.RAST.CDS.2136, Phyllobacterium_sp._MAG_01__testmultiplegenomes.RAST.CDS.3101, Phyllobacterium_sp._MAG_01__testmultiplegenomes.RAST.CDS.2135, Phyllobacterium_sp._MAG_01__testmultiplegenomes.RAST.CDS.2226